One subsystem of EMBL GEMs Rubrobacter xylanophilus DSM 9941, a genome-scale metabolic model of Rubrobacter xylanophilus DSM 9941: 4 reactions and 8 genes.
The model file names no subsystems; reactions are grouped by the subsystem or pathway that their identifiers have in BiGG, VMH, KEGG or MetaCyc, so a group may be only a fragment of its pathway.

reaction | equation | compartment | EC | gene rule | PMID
Glycolate oxidase | Glycolate + O2 -> Glyoxylate + Hydrogen peroxide | cytosol | 1.1.3.15 | WP_011565316.1 or (WP_011565752.1 and WP_011565753.1 and WP_011565754.1) or (WP_011565752.1 and WP_011565753.1 and WP_011565977.1) | -
Glyoxylate oxidase | Glyoxylate + H2O + NAD+ -> 2 H+ + NADH + Oxalate | cytosol | - | WP_011564540.1 | -
Glyoxylate dehydrogenase | Glyoxylate + H2O + O2 -> H+ + Hydrogen peroxide + Oxalate | cytosol | 1.2.3.5 | WP_011563393.1 | -
Glycine oxidase | Glycine + H2O + O2 -> Glyoxylate + Hydrogen peroxide + Ammonium | cytosol | 1.4.3.19, 1.4.3.3 | WP_011563454.1 | -

Genes: WP_011564540.1, WP_011563393.1, WP_011565316.1, WP_011565752.1, WP_011565753.1, WP_011565754.1, WP_011565977.1, WP_011563454.1

Subsystem: Glyoxylate and dicarboxylate metabolism